KBase model GCF_000014025.1: Lysine biosynthesis
Organism: Aliarcobacter butzleri RM4018
9 reactions and 7 genes.
The model file names no subsystems; reactions are grouped by the subsystem or pathway that their identifiers have in BiGG, VMH, KEGG or MetaCyc, so a group may be only a fragment of its pathway.

reaction | equation | compartment | EC | gene rule | PMID
rxn03012 | L-2-Amino-6-oxopimelate => H2O + H+ + tetrahydrodipicolinate | cytosol | 3.5.99.- | - | -
N-Succinyl-L-2,6-diaminoheptanedioate:2-oxoglutarate amino-transferase | 2-Oxoglutarate + N-Succinyl-L-2,6-diaminopimelate <=> L-Glutamate + N-Succinyl-L-2-amino-6-oxopimelate | cytosol | 2.6.1.17 | ABU_RS07325 and ABU_RS01300 | -
Succinyl-CoA:2,3,4,5-tetrahydropyridine-2,6-dicarboxylate N-succinyltransferase | CoA + N-Succinyl-L-2-amino-6-oxopimelate => H2O + Succinyl-CoA + tetrahydrodipicolinate | cytosol | 2.3.1.117 | ABU_RS06945 | -
N-Succinyl-LL-2,6-diaminoheptanedioate amidohydrolase | H2O + N-Succinyl-L-2,6-diaminopimelate <=> Succinate + LL-2,6-Diaminopimelate | cytosol | 3.5.1.18 | dapE [ABU_RS05760] | -
LL-2,6-Diaminoheptanedioate 2-epimerase | LL-2,6-Diaminopimelate <=> meso-2,6-Diaminopimelate | cytosol | 5.1.1.7 | dapF [ABU_RS00725] | -
UDP-N-acetylmuramoyl-L-alanyl-D-glutamate:(L)-meso-2,6-diaminoheptanedioate gamma-ligase (ADP-forming) | ATP + meso-2,6-Diaminopimelate + UDP-N-acetylmuramoyl-L-alanyl-D-glutamate => ADP + Phosphate + H+ + UDP-N-acetylmuramoyl-L-alanyl-D-gamma-glutamyl-meso-2-6-diaminopimelate | cytosol | 6.3.2.13 | ABU_RS02610 | -
UDP-N-acetylmuramoyl-L-alanyl-D-glutamyl-meso-2,6-diaminoheptanedioate:D-alanyl-D-alanine ligase(ADP-forming) | ATP + Ala-Ala + UDP-N-acetylmuramoyl-L-alanyl-D-gamma-glutamyl-meso-2-6-diaminopimelate => ADP + Phosphate + H+ + UDP-N-acetylmuramoyl-L-alanyl-D-glutamyl-6-carboxy-L-lysyl-D-alanyl- D-alanine | cytosol | 6.3.2.10, 6.3.2.15 | - | -
meso-2,6-diaminoheptanedioate carboxy-lyase (L-lysine-forming) | H+ + meso-2,6-Diaminopimelate => CO2 + L-Lysine | cytosol | 4.1.1.20 | lysA [ABU_RS10650] | -
2,3,4,5-Tetrahydrodipicolinate:NADP+ oxidoreductase | NADPH + H+ + Dihydrodipicolinate => NADP + tetrahydrodipicolinate | cytosol | 1.3.1.26 | - | -

Genes: dapF, ABU_RS02610, lysA, ABU_RS07325, ABU_RS01300, ABU_RS06945, dapE